One subsystem of Genome-scale model of Yarrowia lipolytica W29 (yhong075-sketch/iyali26_gem), a genome-scale metabolic model of Yarrowia lipolytica: 5 reactions and 4 genes.

- ATP + D-galactose → 2 H+_p+1 + ADP + alpha-D-galactose 1-phosphate in the cytoplasm. galactokinase (EC 2.7.1.6), encoded by YALI1_C18258g [YALI1C18258g]. MetaNetX MNXR192437.
- 2 H+_p+1 + UTP + alpha-D-galactose 1-phosphate → diphosphate + UDP-D-galactose in the cytoplasm. galactose-1-phosphate uridylyltransferase (EC 2.7.7.10, 2.7.7.64, 2.7.7.9), encoded by YALI1_F31405g [YALI1F31405g]. Rhea 14209, 14210; KEGG R00502; MetaNetX MNXR144933.
- UDP-D-glucose + 2 H+_p+1 ⇌ UDP-D-galactose in the cytoplasm. UDPglucose 4-epimerase (EC 5.1.3.2), encoded by COBRAProtein655 [YALI1E31754g]. Rhea 22168, 22169; KEGG R00291; MetaNetX MNXR152254.
- UDP-D-glucose + alpha-D-galactose 1-phosphate + 4 H+_p+1 ⇌ UDP-D-galactose + D-glucose 1-phosphate in the cytoplasm. UDPglucose--hexose-1-phosphate uridylyltransferase (EC 2.7.7.12), encoded by YALI1_F31405g [YALI1F31405g]. MetaNetX MNXR152268.
- UTP + D-glucose 1-phosphate ⇌ 2 H+_p+1 + UDP-D-glucose + diphosphate in the cytoplasm. UTP-glucose-1-phosphate uridylyltransferase (EC 2.7.7.9), encoded by YALI1_A02775g [YALI1A02775g]. MetaNetX MNXR180407.

Subsystem: Galactose metabolism